1502943.3 (emmamglass/ProbioticsAndWomensHealth): Transport
Organism: Veillonella seminalis
43 reactions.
The model file names no subsystems; reactions are grouped by the subsystem or pathway that their identifiers have in BiGG, VMH, KEGG or MetaCyc, so a group may be only a fragment of its pathway.

- Thiamin [extracellular] + H2O [extracellular] + ATP [cytosol] => ADP [cytosol] + Phosphate [cytosol] + H+ [cytosol] + Thiamin [cytosol]. Thiamine Transport Via Abc System (EC 7.6.2.p), no gene assigned.
- PAN [extracellular] <=> PAN [cytosol]. Pantothenate transport via diffusion (extracellular to periplasm), no gene assigned.
- BIOT [extracellular] <=> BIOT [cytosol]. TRANS-RXN0-240.cp, no gene assigned.
- L-Tryptophan [extracellular] <=> L-Tryptophan [cytosol]. tryptophan uptake, no gene assigned.
- Oxaloacetate [extracellular] + H+ [extracellular] + Citrate [extracellular] <=> Oxaloacetate [cytosol] + H+ [cytosol] + Citrate [cytosol]. JM_Cre_733, no gene assigned.
- Folate [extracellular] <=> Folate [cytosol]. Folate Transport (Plasma Membrane), no gene assigned.
- Sulfite [extracellular] + 3 methymenaquinol 7 [extracellular] <=> 3 methylmenaquinone 7 [cytosol] + 3 H2O [cytosol] + H2S [cytosol]. Sulfite Reductase (methylmenaquinone), no gene assigned.
- Tetrathionate [extracellular] + methymenaquinol 7 [extracellular] <=> 2 H2S2O3 [cytosol] + methylmenaquinone 7 [cytosol]. Tetrathionate Reductase, no gene assigned.
- D-mannose-6-phosphate [extracellular] + H+ [extracellular] <=> D-mannose-6-phosphate [cytosol] + H+ [cytosol]. MAN6P transport in/out via proton symport, no gene assigned.
- 2 Phosphate [extracellular] + D-mannose-6-phosphate [extracellular] <=> 2 Phosphate [cytosol] + D-mannose-6-phosphate [cytosol]. Mannose-6-phosphate transport via phosphate antiport (periplasm), no gene assigned.
- Phosphate [extracellular] + H2O [extracellular] + ATP [cytosol] => ADP [cytosol] + 2 Phosphate [cytosol] + H+ [cytosol]. Phosphate-Transporting Atpase (EC 3.6.3.27, 3.A.1.7.-, 7.3.2.1), no gene assigned.
- D-Fructose [extracellular] + Phosphoenolpyruvate [cytosol] => Pyruvate [cytosol] + D-fructose-6-phosphate [cytosol]. Fructose transport via PEP:Pyr PTS (f6p generating) (periplasm), no gene assigned.
- Oxaloacetate [extracellular] + H+ [extracellular] + 2 Na+ [extracellular] <=> 2 Na+ [cytosol] + CO2 [cytosol] + Pyruvate [cytosol]. Oxaloacetate Decarboxylase (na pump), no gene assigned.
- Riboflavin [extracellular] <=> Riboflavin [cytosol]. Riboflavin permease, no gene assigned.
- L-Valine [extracellular] + H2O [extracellular] + ATP [cytosol] => ADP [cytosol] + Phosphate [cytosol] + H+ [cytosol] + L-Valine [cytosol]. Nonpolar-Amino-Acid-Transporting Atpase (EC 3.6.3.22), no gene assigned.
- 2 NADPH [cytosol] + O2 [cytosol] + 14 H+ [cytosol] => 2 H2O [extracellular] + 2 NADP [cytosol] + 12 H+ [extracellular]. Light_rxn_1, no gene assigned.
- H+ [extracellular] + Sulfite [extracellular] <=> H+ [cytosol] + Sulfite [cytosol]. sulfate transport exchange via proton symport, no gene assigned.
- Citrulline [extracellular] <=> Citrulline [cytosol]. TRANS-RXN-227.cm, no gene assigned.
- 2 L-Leucine [extracellular] + 2 H+ [extracellular] <=> 2 H+ [cytosol] + 2 L-Leucine [cytosol]. Cotransport of L-leucine and H+, no gene assigned.
- Adenosine [extracellular] <=> Adenosine [cytosol]. adenosine transport via diffusion (extracellular to periplasm), no gene assigned.
- Mg [extracellular] <=> Mg [cytosol]. magnesium transport in/out via permease (no H+) (EC 1.A.35.-.-), no gene assigned.
- Pyridoxol [extracellular] <=> Pyridoxol [cytosol]. Vitamin B6 Transport (Plasma Membrane), no gene assigned.
- 2 L-Methionine [extracellular] + 2 H+ [extracellular] <=> 2 L-Methionine [cytosol] + 2 H+ [cytosol]. Cotransport of L-methionine and H+, no gene assigned.
- Mn2+ [extracellular] <=> Mn2+ [cytosol]. manganese transport in via permease (no H+), no gene assigned.
- Co2+ [extracellular] + H2O [extracellular] + ATP [cytosol] <=> ADP [cytosol] + Phosphate [cytosol] + H+ [cytosol] + Co2+ [cytosol]. Rxnbwi-115367.Ce, no gene assigned.
- Ca2+ [extracellular] <=> Ca2+ [cytosol]. calcium (Ca+2) transport via diffusion (extracellular to periplasm), no gene assigned.
- 2 Cl- [extracellular] + H+ [extracellular] <=> H+ [cytosol] + 2 Cl- [cytosol]. Chloride/Proton Antiport, no gene assigned.
- 2 L-Phenylalanine [extracellular] + 2 H+ [extracellular] <=> 2 L-Phenylalanine [cytosol] + 2 H+ [cytosol]. Cotransport of L-phenylalanine and H+, no gene assigned.
- 2 H+ [extracellular] + 2 L-Cysteine [extracellular] <=> 2 H+ [cytosol] + 2 L-Cysteine [cytosol]. Cotransport of L-cysteine and H+, no gene assigned.
- L-Tyrosine [extracellular] + H+ [extracellular] <=> H+ [cytosol] + L-Tyrosine [cytosol]. Trans-Rxnbwi-115637.Ce.Maizeexp.Tyr_Tyr (EC 2.A.3.1.-), no gene assigned.
- L-Lysine [extracellular] + H+ [extracellular] <=> L-Lysine [cytosol] + H+ [cytosol]. L-Lysine Transport Out Via Proton Antiport Reversible, no gene assigned.
- 2 Glycine [extracellular] + 2 H+ [extracellular] <=> 2 Glycine [cytosol] + 2 H+ [cytosol]. Cotransport of L-glycine and H+, no gene assigned.
- CoproporphyrinogenIII [extracellular] <=> CoproporphyrinogenIII [cytosol]. -, no gene assigned.
- L-Arginine [extracellular] + L-Glutamine [extracellular] <=> L-Arginine [cytosol] + L-Glutamine [cytosol]. sodium independent glutamine/arginine exchange, no gene assigned.
- L-Asparagine [extracellular] + Na+ [extracellular] <=> L-Asparagine [cytosol] + Na+ [cytosol]. Asparagine/Na+ symporter, no gene assigned.
- L-Threonine [extracellular] + Na+ [extracellular] <=> L-Threonine [cytosol] + Na+ [cytosol]. L-threonine  via sodium symport (periplasm), no gene assigned.
- 2 L-Alanine [extracellular] + 2 H+ [extracellular] <=> 2 L-Alanine [cytosol] + 2 H+ [cytosol]. Cotransport of L-alanine and H+, no gene assigned.
- L-Isoleucine [extracellular] + Na+ [extracellular] <=> L-Isoleucine [cytosol] + Na+ [cytosol]. L-Isoleucine Transport In Via Sodium Symport, no gene assigned.
- L-Aspartate [extracellular] + 3 H+ [extracellular] <=> L-Aspartate [cytosol] + 3 H+ [cytosol]. L-asparate transport via proton symport (3 H), no gene assigned.
- L-Glutamate [extracellular] + L-Proline [extracellular] <=> L-Glutamate [cytosol] + L-Proline [cytosol]. -, no gene assigned.
- 3 ADP [cytosol] + 3 Phosphate [extracellular] + 14 H+ [extracellular] <=> 3 H2O [cytosol] + 3 ATP [cytosol] + 11 H+ [cytosol]. Light_rxn_2, no gene assigned.
- 2 H+ [extracellular] + 2 L-Histidine [extracellular] <=> 2 H+ [cytosol] + 2 L-Histidine [cytosol]. Cotransport of L-histidine and H+, no gene assigned.
- 2 L-Serine [extracellular] + 2 H+ [extracellular] <=> 2 L-Serine [cytosol] + 2 H+ [cytosol]. Cotransport of L-serine and H+, no gene assigned.